Path2Models BMID000000142665: Fatty acid elongation
Organism: Escherichia coli (strain 'clone D i14')
25 reactions and 10 genes.
The model assigns no subsystems; reactions are grouped by the KEGG pathway of their KEGG reaction, so a group may be only a fragment of its pathway. Arrows are two-way because the pipeline did not curate directions.

1. butanoyl-CoA:acetyl-CoA C-butanoyltransferase (MNXR343_i), EC 2.3.1.155, 2.3.1.16, 2.3.1.9
   CoA + 3-oxohexanoyl-CoA ⇌ acetyl-CoA(4-) + butanoyl-CoA  (intracellular)
   Genes: i14_2565 or i14_3160 or i14_2684

2. Hexanoyl-CoA:acetyl-CoA C-acyltransferase (MNXR344_i), EC 2.3.1.155, 2.3.1.16, 2.3.1.9
   CoA + 3-oxooctanoyl-CoA ⇌ acetyl-CoA(4-) + hexanoyl-CoA  (intracellular)
   Genes: i14_2684

3. Octanoyl-CoA:acetyl-CoA C-acyltransferase (MNXR345_i), EC 2.3.1.155, 2.3.1.16, 2.3.1.9
   CoA + 3-oxodecanoyl-CoA ⇌ acetyl-CoA(4-) + octanoyl-CoA(4-)  (intracellular)
   Genes: i14_2684

4. Decanoyl-CoA:acetyl-CoA C-acyltransferase (MNXR346_i), EC 2.3.1.155, 2.3.1.16, 2.3.1.9
   CoA + 3-oxolauroyl-CoA ⇌ acetyl-CoA(4-) + decanoyl-CoA  (intracellular)
   Genes: i14_2684

5. Lauroyl-CoA:acetyl-CoA C-acyltransferase (MNXR347_i), EC 2.3.1.155, 2.3.1.16, 2.3.1.9
   CoA + 3-oxotetradecanoyl-CoA ⇌ acetyl-CoA(4-) + lauroyl-CoA(4-)  (intracellular)
   Genes: i14_2684

6. myristoyl-CoA:acetylCoA C-myristoyltransferase (MNXR348_i), EC 2.3.1.155, 2.3.1.16, 2.3.1.9
   CoA + 3-oxopalmitoyl-CoA(4-) ⇌ acetyl-CoA(4-) + myristoyl-CoA(4-)  (intracellular)
   Genes: i14_2684

7. trans-Tetradec-2-enoyl-CoA reductase (MNXR15513_i), EC 1.3.1.38, 1.3.1.8
   H(+) + NADPH + trans-tetradec-2-enoyl-CoA ⇌ myristoyl-CoA(4-) + NADP(+)  (intracellular)
   Genes: i14_0351

8. hexadecanoyl-CoA:NADP+ trans-2-oxidoreductase (MNXR14765_i), EC 1.3.1.38, 1.3.1.8
   H(+) + (E)-hexadec-2-enoyl-CoA + NADPH ⇌ NADP(+) + palmitoyl-CoA  (intracellular)
   Genes: i14_0351

9. trans-Dodec-2-enoyl-CoA reductase (MNXR15466_i), EC 1.3.1.38, 1.3.1.8
   H(+) + NADPH + trans-dodec-2-enoyl-CoA(4-) ⇌ lauroyl-CoA(4-) + NADP(+)  (intracellular)
   Genes: i14_0351

10. trans-Dec-2-enoyl-CoA reductase (MNXR15771_i), EC 1.3.1.38, 1.3.1.8
   H(+) + trans-dec-2-enoyl-CoA + NADPH ⇌ decanoyl-CoA + NADP(+)  (intracellular)
   Genes: i14_0351

11. trans-Oct-2-enoyl-CoA reductase (MNXR11079_i), EC 1.3.1.38, 1.3.1.8
   H(+) + NADPH + trans-oct-2-enoyl-CoA ⇌ octanoyl-CoA(4-) + NADP(+)  (intracellular)
   Genes: i14_0351

12. trans-Hex-2-enoyl-CoA reductase (MNXR11078_i), EC 1.3.1.38, 1.3.1.8
   H(+) + NADPH + trans-hex-2-enoyl-CoA ⇌ NADP(+) + hexanoyl-CoA  (intracellular)
   Genes: i14_0351

13. Palmitoyl-CoA hydrolase (MNXR1988_i), EC 3.1.2.2, 3.1.2.22
   H2O + palmitoyl-CoA ⇌ H(+) + palmitate + CoA  (intracellular)
   Genes: i14_1551 or i14_0547 or i14_0591 or i14_2029

14. (S)-hydroxyhexanoyl-CoA:NAD+ oxidoreductase (MNXR2901_i), EC 1.1.1.211, 1.1.1.35
   H(+) + NADH(2-) + 3-oxohexanoyl-CoA ⇌ (S)-3-hydroxyhexanoyl-CoA + NAD(+)  (intracellular)
   Genes: i14_2683 or i14_4387

15. (S)-Hydroxyhexanoyl-CoA hydro-lyase (MNXR1866_i), EC 4.2.1.-, 4.2.1.17, 4.2.1.74
   H2O + trans-hex-2-enoyl-CoA ⇌ (S)-3-hydroxyhexanoyl-CoA  (intracellular)
   Genes: i14_2683 or i14_4387

16. (S)-hydroxyoctanoyl-CoA:NAD+ oxidoreductase (MNXR2902_i), EC 1.1.1.211, 1.1.1.35
   H(+) + NADH(2-) + 3-oxooctanoyl-CoA ⇌ (S)-3-hydroxyoctanoyl-CoA + NAD(+)  (intracellular)
   Genes: i14_2683 or i14_4387

17. (S)-Hydroxyoctanoyl-CoA hydro-lyase (MNXR1867_i), EC 4.2.1.17, 4.2.1.74
   H2O + trans-oct-2-enoyl-CoA ⇌ (S)-3-hydroxyoctanoyl-CoA  (intracellular)
   Genes: i14_2683 or i14_4387

18. (S)-hydroxydecanoyl-CoA:NAD+ oxidoreductase (MNXR2903_i), EC 1.1.1.211, 1.1.1.35
   H(+) + NADH(2-) + 3-oxodecanoyl-CoA ⇌ (S)-3-hydroxydecanoyl-CoA + NAD(+)  (intracellular)
   Genes: i14_2683 or i14_4387

19. (S)-Hydroxydecanoyl-CoA hydro-lyase (MNXR1868_i), EC 4.2.1.17, 4.2.1.74
   H2O + trans-dec-2-enoyl-CoA ⇌ (S)-3-hydroxydecanoyl-CoA  (intracellular)
   Genes: i14_2683 or i14_4387

20. (S)-3-hydroxydodecanoyl-CoA:NAD+ oxidoreductase (MNXR2904_i), EC 1.1.1.211, 1.1.1.35
   H(+) + NADH(2-) + 3-oxolauroyl-CoA ⇌ (S)-3-hydroxylauroyl-CoA + NAD(+)  (intracellular)
   Genes: i14_2683 or i14_4387

21. (S)-3-Hydroxydodecanoyl-CoA hydro-lyase (MNXR1869_i), EC 4.2.1.17, 4.2.1.74
   H2O + trans-dodec-2-enoyl-CoA(4-) ⇌ (S)-3-hydroxylauroyl-CoA  (intracellular)
   Genes: i14_2683 or i14_4387

22. (S)-3-Hydroxytetradecanoyl-CoA:NAD+ oxidoreductase (MNXR2905_i), EC 1.1.1.211, 1.1.1.35
   H(+) + NADH(2-) + 3-oxotetradecanoyl-CoA ⇌ (S)-3-hydroxytetradecanoyl-CoA + NAD(+)  (intracellular)
   Genes: i14_2683 or i14_4387

23. (S)-3-Hydroxytetradecanoyl-CoA hydro-lyase (MNXR1870_i), EC 4.2.1.17, 4.2.1.74
   H2O + trans-tetradec-2-enoyl-CoA ⇌ (S)-3-hydroxytetradecanoyl-CoA  (intracellular)
   Genes: i14_2683 or i14_4387

24. (S)-3-Hydroxyhexadecanoyl-CoA:NAD+ oxidoreductase (MNXR2906_i), EC 1.1.1.211, 1.1.1.35
   H(+) + NADH(2-) + 3-oxopalmitoyl-CoA(4-) ⇌ NAD(+) + (S)-3-hydroxypalmitoyl-CoA  (intracellular)
   Genes: i14_2683 or i14_4387

25. (S)-3-Hydroxyhexadecanoyl-CoA hydro-lyase (MNXR1871_i), EC 4.2.1.17, 4.2.1.74
   H2O + (E)-hexadec-2-enoyl-CoA ⇌ (S)-3-hydroxypalmitoyl-CoA  (intracellular)
   Genes: i14_2683 or i14_4387

Genes: i14_2565, i14_3160, i14_2684, i14_2683, i14_4387, i14_1551, i14_0547, i14_0591, i14_2029, i14_0351